One subsystem of Akkermansia muciniphila ATCC BAA 835 (maitevs/proyecto_redes), a genome-scale metabolic model of Akkermansia muciniphila: 12 reactions and 12 genes.
The model file names no subsystems; reactions are grouped by the subsystem or pathway that their identifiers have in BiGG, VMH, KEGG or MetaCyc, so a group may be only a fragment of its pathway.

1. Iad[c] amidohydrolase
   H2O + Indole-3-acetamide -> Indole-3-acetate + Ammonium  (cytosol)
   Genes: 349741_23_peg_2520

2. Phosphoribosylpyrophosphate Synthetase, EC 2.7.6.1
   ATP-energy + Alpha-D-ribose 5-phosphate <-> AMP + H+ + 5-Phospho-alpha-D-ribose 1-diphosphate  (cytosol)
   Genes: 349741_23_peg_1736

3. ATP phosphoribosyltransferase, EC 2.4.2.17
   ATP-energy + 5-Phospho-alpha-D-ribose 1-diphosphate -> Diphosphate + 1-(5-Phosphoribosyl)-ATP  (cytosol)
   Genes: 349741_23_peg_1309

4. Phosphoribosyl-ATP pyrophosphatase, EC 3.6.1.31
   H2O + 1-(5-Phosphoribosyl)-ATP -> H+ + Diphosphate + 1-(5-Phosphoribosyl)-AMP  (cytosol)
   Genes: 349741_23_peg_712

5. Phosphoribosyl-AMP cyclohydrolase, EC 3.5.4.19
   H2O + 1-(5-Phosphoribosyl)-AMP -> 1-(5-Phosphoribosyl)-5-[(5-phosphoribosylamino)methylideneamino]imidazole-4-carboxamide  (cytosol)
   Genes: 349741_6_692_5_peg

6. 1-(5-phosphoribosyl)-5-[(5-phosphoribosylamino)methylideneamino)imidazole-4-carboxamide isomerase, EC 5.3.1.16
   1-(5-Phosphoribosyl)-5-[(5-phosphoribosylamino)methylideneamino]imidazole-4-carboxamide <-> 5-[(5-phospho-1-deoxyribulos-1-ylamino)methylideneamino]-1-(5-phosphoribosyl)imidazole-4-carboxamide  (cytosol)
   Genes: 349741_6_1655_6_peg

7. Imidazole-glycerol-3-phosphate synthase, EC 2.4.2.-, 4.1.3.-, 4.3.2.
   L-glutamine + 5-[(5-phospho-1-deoxyribulos-1-ylamino)methylideneamino]-1-(5-phosphoribosyl)imidazole-4-carboxamide -> 5-Amino-1-(5-Phospho-D-ribosyl)imidazole-4-carboxamide + D-erythro-1-(Imidazol-4-yl)glycerol 3-phosphate + L-glutamate + H+  (cytosol)
   Genes: 349741_23_peg_1741 or 349741_23_peg_869

8. Imidazoleglycerol-phosphate dehydratase, EC 4.2.1.19
   D-erythro-1-(Imidazol-4-yl)glycerol 3-phosphate -> H2O + 3-(Imidazol-4-yl)-2-oxopropyl phosphate  (cytosol)
   Genes: 349741_6_1673_8_peg

9. Histidinol-phosphatase, EC 3.1.3.15
   H2O + L-Histidinol phosphate -> L-Histidinol + phosphate  (cytosol)
   Genes: 349741_6_1617_11_peg

10. Histidinol dehydrogenase, EC 1.1.1.23
   H2O + L-Histidinol + 2 NAD+ -> 3 H+ + L-histidine + 2 NADH  (cytosol)
   Genes: 349741_6_1945_15_peg

11. L-histidinol:NAD+ oxidoreductase
   L-Histidinol + NAD+ <-> H+ + L-Histidinal + NADH  (cytosol)
   Genes: 349741_23_peg_2030

12. L-histidinal:NAD+ oxidoreductase
   H2O + L-Histidinal + NAD+ -> 2 H+ + L-histidine + NADH  (cytosol)
   Genes: 349741_23_peg_2030

Subsystem: Histidine metabolism